Ribosome - Sphingopyxis sp. PAMC25046
KEGG pathway sphx03010
Organism: Sphingopyxis sp. PAMC25046 (Prokaryotes > Bacteria > Alphaproteobacteria > Sphingopyxis)
The steps and any description are KEGG's general ones. This genome's genes are matched to them by orthology.
Only part of this genome's gene assignments is listed here.
Class: Genetic Information Processing > Translation

Genes:
  rrf (E5675_18780): 5S ribosomal RNA [K01985]
  rplK (E5675_07655): large subunit ribosomal protein L11 [K02867]
  rplM (E5675_17445): large subunit ribosomal protein L13 [K02871]
  rplN (E5675_20740): large subunit ribosomal protein L14 [K02874]
  rplP (E5675_20755): large subunit ribosomal protein L16 [K02878]
  E5675_20710: 50S ribosomal protein L18 [K02881]
  rplB (E5675_20775): large subunit ribosomal protein L2 [K02886]
  rplT (E5675_19720): large subunit ribosomal protein L20 [K02887]
  rplU (E5675_19415): large subunit ribosomal protein L21 [K02888]
  E5675_20750: 50S ribosomal protein L29 [K02904]
  rpmD (E5675_20700): large subunit ribosomal protein L30 [K02907]
  rpmG (E5675_19670): large subunit ribosomal protein L33 [K02913]
  rpmI (E5675_19715): large subunit ribosomal protein L35 [K02916]
  E5675_20435: 50S ribosomal protein L36 [K02919]
  rplD (E5675_20785): large subunit ribosomal protein L4 [K02926]
  rplE (E5675_20730): large subunit ribosomal protein L5 [K02931]
  rpsJ (E5675_20795): small subunit ribosomal protein S10 [K02946]
  rpsK (E5675_03410): small subunit ribosomal protein S11 [K02948]
  rpsL (E5675_20815): small subunit ribosomal protein S12 [K02950]
  rpsM (E5675_03415): small subunit ribosomal protein S13 [K02952]
  rpsN (E5675_20725): small subunit ribosomal protein S14 [K02954]
  rpsO (E5675_03295): small subunit ribosomal protein S15 [K02956]
  rpsP (E5675_02765): small subunit ribosomal protein S16 [K02959]
  rpsQ (E5675_20745): small subunit ribosomal protein S17 [K02961]
  rpsR (E5675_06470): small subunit ribosomal protein S18 [K02963]
  rpsS (E5675_20770): small subunit ribosomal protein S19 [K02965]
  rpsB (E5675_06210): small subunit ribosomal protein S2 [K02967]
  rpsU (E5675_07995): small subunit ribosomal protein S21 [K02970]
  rpsC (E5675_20760): small subunit ribosomal protein S3 [K02982]
  rpsD (E5675_13070): small subunit ribosomal protein S4 [K02986]
  E5675_06475: 30S ribosomal protein S6 [K02990]
  rpsG (E5675_20810): small subunit ribosomal protein S7 [K02992]
  rpsH (E5675_20720): small subunit ribosomal protein S8 [K02994]
  rpsI (E5675_17440): small subunit ribosomal protein S9 [K02996]
